One subsystem of Generated by homology with MetaCyc database (JunGeng/Microbiota-D3), a genome-scale metabolic model of Limosilactobacillus vaginalis DSM 5837 = ATCC 49540: 4 reactions and 4 genes.

reaction | equation | compartment | EC | gene rule | PMID
thymidylate kinase;dTMP kinase | ATP + dTMP -> ADP + dTDP | system | 2.7.4.12, 2.7.4.13, 2.7.4.9 | WP_003717551.1 | -
dTDP kinase | ATP + dTDP -> ADP + dTTP | system | 2.7.4.6 | WP_003716673.1 or WP_003717797.1 | -
dCMP kinase | ATP + dCMP -> ADP + dCDP | system | 2.7.4.25, 2.7.4.14, 2.7.4.13 | cmk | -
dCDP kinase | ATP + dCDP -> ADP + dCTP | system | 2.7.4.6 | WP_003716673.1 or WP_003717797.1 | -

Genes: WP_003717551.1, WP_003716673.1, WP_003717797.1, cmk

Subsystem: pyrimidine deoxyribonucleotide phosphorylation